Keratan sulfate degradation in Homo sapiens
Subsystem of DrugDeletion (sysbiolux/ISB705MetabolicNetworkModeling), a genome-scale metabolic model of Homo sapiens. It holds 41 reactions and 10 genes.

1. Endo-Beta-N-Acetylglucosaminidase, Lysosomal (ENGASE3ly), EC 3.2.1.96
   H2O + Keratan Sulfate I, Degradation Product 2 -> N-Acetyl-D-Glucosamine + Keratan Sulfate I, Degradation Product 3  (lysosome)

2. Alpha-Fucosidase, Extracellular (FUCASE2e), EC 3.2.1.51
   H2O + Keratan Sulfate I -> L-Fucose + Keratan Sulfate I, Degradation Product 1  (extracellular space)
   Genes: FUCA2
   Evidence: PMID 10460218, 11389735, 12604617, 2317201

3. Alpha-Fucosidase, Lysosomal (FUCASE2ly), EC 3.2.1.51
   H2O + Keratan Sulfate I -> L-Fucose + Keratan Sulfate I, Degradation Product 1  (lysosome)
   Genes: FUCA1
   Evidence: PMID 11870229, 1769200, 2803312, 2983333

4. Beta-Galactosidase, Lysosomal (GALASE11ly), EC 3.2.1.23
   H2O + Keratan Sulfate I, Degradation Product 29 -> D-Galactose + Keratan Sulfate I, Degradation Product 30  (lysosome)
   Genes: (CTSA and GLB1 and GALNS and NEU1) or (CTSA and GLB1)
   Evidence: PMID 11550799, 1755850, 1794986, 1953646, 2111707, 3143362, 39554, 7213753, 7575473, 8985184, 9020182, 9054950

5. Beta-N-Acetylhexosaminidase A, Lysosomal (NACHEXA17ly), EC 3.2.1.52
   2 H2O + Keratan Sulfate I, Degradation Product 30 -> H+ + N-Acetyl-D-Glucosamine + Sulfate + Keratan Sulfate I, Degradation Product 32  (lysosome)
   Genes: HEXA or (HEXA and HEXB)
   Evidence: PMID 10336991, 11707436, 12706724, 8993162
   Note: Note that this reaction is specific to beta-N-acetylhexosaminidase A and cannot be catalyzed by beta-N-acetylhexosaminidase B (or presumably beta-N-acetylhexosaminidase S). This is also a lumped reaction, representing the cleavage of GalNAc4S or GalNAc6S and N-acetylgalactosamine 4-sulfatase or 6-sulfatase. NCD

6. N-Acetylglucosamine-6-Sulfatase, Lysosomal (S6TASE13ly), EC 3.1.6.14
   H2O + Keratan Sulfate I, Degradation Product 12 <-> H+ + Sulfate + Keratan Sulfate I, Degradation Product 13  (lysosome)
   Genes: GNS
   Evidence: PMID 3196333, 3689314, 3689315

7. Beta-N-Acetylhexosaminidase, Lysosomal (NACHEX12ly), EC 3.2.1.52
   H2O + Keratan Sulfate I, Degradation Product 13 -> N-Acetyl-D-Glucosamine + Keratan Sulfate I, Degradation Product 14  (lysosome)
   Genes: HEXA or HEXB or (HEXA and HEXB)
   Evidence: PMID 10336991, 11707436, 12706724, 8993162

8. Beta-Galactosidase, Lysosomal (GALASE6ly), EC 3.2.1.23
   H2O + Keratan Sulfate I, Degradation Product 14 -> D-Galactose + Keratan Sulfate I, Degradation Product 15  (lysosome)
   Genes: (CTSA and GLB1 and GALNS and NEU1) or (CTSA and GLB1)
   Evidence: PMID 11550799, 1755850, 1794986, 1953646, 2111707, 3143362, 39554, 7213753, 7575473, 8985184, 9020182, 9054950

9. Beta-N-Acetylhexosaminidase A, Lysosomal (NACHEXA12ly), EC 3.2.1.52
   2 H2O + Keratan Sulfate I, Degradation Product 15 -> H+ + N-Acetyl-D-Glucosamine + Sulfate + Keratan Sulfate I, Degradation Product 17  (lysosome)
   Genes: HEXA or (HEXA and HEXB)
   Evidence: PMID 10336991, 11707436, 12706724, 8993162
   Note: Note that this reaction is specific to beta-N-acetylhexosaminidase A and cannot be catalyzed by beta-N-acetylhexosaminidase B (or presumably beta-N-acetylhexosaminidase S). This is also a lumped reaction, representing the cleavage of GalNAc4S or GalNAc6S and N-acetylgalactosamine 4-sulfatase or 6-sulfatase. NCD

10. Beta-Galactosidase, Lysosomal (GALASE7ly), EC 3.2.1.23
   H2O + Keratan Sulfate I, Degradation Product 17 -> D-Galactose + Keratan Sulfate I, Degradation Product 18  (lysosome)
   Genes: (CTSA and GLB1 and GALNS and NEU1) or (CTSA and GLB1)
   Evidence: PMID 11550799, 1755850, 1794986, 1953646, 2111707, 3143362, 39554, 7213753, 7575473, 8985184, 9020182, 9054950

11. N-Acetylglucosamine-6-Sulfatase, Lysosomal (S6TASE15ly), EC 3.1.6.14
   H2O + Keratan Sulfate I, Degradation Product 18 <-> H+ + Sulfate + Keratan Sulfate I, Degradation Product 19  (lysosome)
   Genes: GNS
   Evidence: PMID 3196333, 3689314, 3689315

12. N-Acetylglucosamine-6-Sulfatase, Lysosomal (S6TASE14ly), EC 3.1.6.14
   H2O + Keratan Sulfate I, Degradation Product 15 <-> H+ + Sulfate + Keratan Sulfate I, Degradation Product 16  (lysosome)
   Genes: GNS
   Evidence: PMID 3196333, 3689314, 3689315

13. N-Acetylglucosamine-6-Sulfatase, Lysosomal (S6TASE18ly), EC 3.1.6.14
   H2O + Keratan Sulfate I, Degradation Product 27 <-> H+ + Sulfate + Keratan Sulfate I, Degradation Product 28  (lysosome)
   Genes: GNS
   Evidence: PMID 3196333, 3689314, 3689315

14. N-Acetylglucosamine-6-Sulfatase, Lysosomal (S6TASE19ly), EC 3.1.6.14
   H2O + Keratan Sulfate I, Degradation Product 30 <-> H+ + Sulfate + Keratan Sulfate I, Degradation Product 31  (lysosome)
   Genes: GNS
   Evidence: PMID 3196333, 3689314, 3689315

15. N-Acetylglucosamine-6-Sulfatase, Lysosomal (S6TASE20ly), EC 3.1.6.14
   H2O + Keratan Sulfate I, Degradation Product 33 <-> H+ + Sulfate + Keratan Sulfate I, Degradation Product 34  (lysosome)
   Genes: GNS
   Evidence: PMID 3196333, 3689314, 3689315

16. Beta-N-Acetylhexosaminidase, Lysosomal (NACHEX19ly), EC 3.2.1.52
   H2O + Keratan Sulfate I, Degradation Product 34 -> N-Acetyl-D-Glucosamine + Keratan Sulfate I, Degradation Product 35  (lysosome)
   Genes: (HEXA and HEXB) or HEXA or HEXB
   Evidence: PMID 10336991, 11707436, 12706724, 8993162

17. Beta-Galactosidase, Lysosomal (GALASE13ly), EC 3.2.1.23
   H2O + Keratan Sulfate I, Degradation Product 35 -> D-Galactose + Keratan Sulfate I, Degradation Product 36  (lysosome)
   Genes: (CTSA and GLB1 and GALNS and NEU1) or (CTSA and GLB1)
   Evidence: PMID 11550799, 1755850, 1794986, 1953646, 2111707, 3143362, 39554, 7213753, 7575473, 8985184, 9020182, 9054950

18. Beta-N-Acetylhexosaminidase A, Lysosomal (NACHEXA19ly), EC 3.2.1.52
   2 H2O + Keratan Sulfate I, Degradation Product 36 -> H+ + N-Acetyl-D-Glucosamine + Sulfate + Keratan Sulfate I, Degradation Product 38  (lysosome)
   Genes: HEXA or (HEXA and HEXB)
   Evidence: PMID 10336991, 11707436, 12706724, 8993162
   Note: Note that this reaction is specific to beta-N-acetylhexosaminidase A and cannot be catalyzed by beta-N-acetylhexosaminidase B (or presumably beta-N-acetylhexosaminidase S). This is also a lumped reaction, representing the cleavage of GalNAc4S or GalNAc6S and N-acetylgalactosamine 4-sulfatase or 6-sulfatase. NCD

19. N-Acetylglucosamine-6-Sulfatase, Lysosomal (S6TASE24ly), EC 3.1.6.14
   H2O + Keratan Sulfate Ii (Core 2-Linked), Degradation Product 6 <-> H+ + Sulfate + Keratan Sulfate Ii (Core 2-Linked), Degradation Product 7  (lysosome)
   Genes: GNS
   Evidence: PMID 3196333, 3689314, 3689315

20. Galactose-6-Sulfate Sulfatase, Lysosomal (S6TASE25ly), EC 3.1.6.4
   H2O + Keratan Sulfate Ii (Core 4-Linked), Degradation Product 1 <-> H+ + Sulfate + Keratan Sulfate Ii (Core 4-Linked), Degradation Product 2  (lysosome)
   Genes: CTSA and GLB1 and GALNS and NEU1
   Evidence: PMID 11550799, 1755850, 1794986, 1953646, 2111707, 3143362, 39554, 7213753, 7575473, 8985184, 9020182, 9054950

21. Beta-Galactosidase, Lysosomal (GALASE20ly), EC 3.2.1.23
   2 H2O + Keratan Sulfate Ii (Core 4-Linked), Degradation Product 2 -> 2 D-Galactose + Keratan Sulfate Ii (Core 4-Linked), Degradation Product 3  (lysosome)
   Genes: (CTSA and GLB1 and GALNS and NEU1) or (CTSA and GLB1)
   Evidence: PMID 11550799, 1755850, 1794986, 1953646, 2111707, 3143362, 39554, 7213753, 7575473, 8985184, 9020182, 9054950

22. N-Acetylglucosamine-6-Sulfatase, Lysosomal (S6TASE26ly), EC 3.1.6.14
   H2O + Keratan Sulfate Ii (Core 4-Linked), Degradation Product 3 <-> H+ + Sulfate + Keratan Sulfate Ii (Core 4-Linked), Degradation Product 4  (lysosome)
   Genes: GNS
   Evidence: PMID 3196333, 3689314, 3689315

23. Beta-N-Acetylhexosaminidase, Lysosomal (NACHEX26ly), EC 3.2.1.52
   2 H2O + Keratan Sulfate Ii (Core 4-Linked), Degradation Product 4 -> 2 N-Acetyl-D-Glucosamine + Keratan Sulfate Ii (Core 2-Linked), Degradation Product 5  (lysosome)
   Genes: (HEXA and HEXB) or HEXA or HEXB
   Evidence: PMID 10336991, 11707436, 12706724, 8993162

24. Beta-Galactosidase, Lysosomal (GALASE16ly), EC 3.2.1.23
   2 H2O + Keratan Sulfate Ii (Core 2-Linked), Degradation Product 2 -> 2 D-Galactose + Keratan Sulfate Ii (Core 2-Linked), Degradation Product 3  (lysosome)
   Genes: (CTSA and GLB1 and GALNS and NEU1) or (CTSA and GLB1)
   Evidence: PMID 11550799, 1755850, 1794986, 1953646, 2111707, 3143362, 39554, 7213753, 7575473, 8985184, 9020182, 9054950

25. Beta-Galactosidase, Lysosomal (GALASE18ly), EC 3.2.1.23
   H2O + Keratan Sulfate Ii (Core 2-Linked), Degradation Product 8 -> D-Galactose + Keratan Sulfate Ii (Core 2-Linked), Degradation Product 9  (lysosome)
   Genes: (CTSA and GLB1 and GALNS and NEU1) or (CTSA and GLB1)
   Evidence: PMID 11550799, 1755850, 1794986, 1953646, 2111707, 3143362, 39554, 7213753, 7575473, 8985184, 9020182, 9054950

26. Beta-Galactosidase, Lysosomal (GALASE3ly), EC 3.2.1.23
   2 H2O + Keratan Sulfate I, Degradation Product 5 -> 2 D-Galactose + Keratan Sulfate I, Degradation Product 6  (lysosome)
   Genes: (CTSA and GLB1 and GALNS and NEU1) or (CTSA and GLB1)
   Evidence: PMID 11550799, 1755850, 1794986, 1953646, 2111707, 3143362, 39554, 7213753, 7575473, 8985184, 9020182, 9054950

27. Beta-N-Acetylhexosaminidase A, Lysosomal (NACHEXA9ly)
   3 H2O + Keratan Sulfate I, Degradation Product 6 -> H+ + 2 N-Acetyl-D-Glucosamine + Sulfate + Keratan Sulfate I, Degradation Product 8  (lysosome)
   Genes: HEXA or (HEXA and HEXB)
   Evidence: PMID 10336991, 11707436, 12706724, 8993162
   Note: Note that this reaction is specific to beta-N-acetylhexosaminidase A and cannot be catalyzed by beta-N-acetylhexosaminidase B (or presumably beta-N-acetylhexosaminidase S). This is also a lumped reaction, representing the cleavage of GalNAc4S or GalNAc6S and N-acetylgalactosamine 4-sulfatase or 6-sulfatase. NCD

28. Beta-Galactosidase, Lysosomal (GALASE4ly), EC 3.2.1.23
   H2O + Keratan Sulfate I, Degradation Product 8 -> D-Galactose + Keratan Sulfate I, Degradation Product 9  (lysosome)
   Genes: (CTSA and GLB1 and GALNS and NEU1) or (CTSA and GLB1)
   Evidence: PMID 11550799, 1755850, 1794986, 1953646, 2111707, 3143362, 39554, 7213753, 7575473, 8985184, 9020182, 9054950

29. Beta-N-Acetylhexosaminidase A, Lysosomal (NACHEXA10ly), EC 3.2.1.52
   2 H2O + Keratan Sulfate I, Degradation Product 9 -> H+ + N-Acetyl-D-Glucosamine + Sulfate + Keratan Sulfate I, Degradation Product 11  (lysosome)
   Genes: HEXA or (HEXA and HEXB)
   Evidence: PMID 10336991, 11707436, 12706724, 8993162
   Note: Note that this reaction is specific to beta-N-acetylhexosaminidase A and cannot be catalyzed by beta-N-acetylhexosaminidase B (or presumably beta-N-acetylhexosaminidase S). This is also a lumped reaction, representing the cleavage of GalNAc4S or GalNAc6S and N-acetylgalactosamine 4-sulfatase or 6-sulfatase. NCD

30. Beta-Galactosidase, Lysosomal (GALASE5ly), EC 3.2.1.23
   H2O + Keratan Sulfate I, Degradation Product 11 -> D-Galactose + Keratan Sulfate I, Degradation Product 12  (lysosome)
   Genes: (CTSA and GLB1 and GALNS and NEU1) or (CTSA and GLB1)
   Evidence: PMID 11550799, 1755850, 1794986, 1953646, 2111707, 3143362, 39554, 7213753, 7575473, 8985184, 9020182, 9054950

31. Beta-N-Acetylhexosaminidase A, Lysosomal (NACHEXA11ly), EC 3.2.1.52
   2 H2O + Keratan Sulfate I, Degradation Product 12 -> H+ + N-Acetyl-D-Glucosamine + Sulfate + Keratan Sulfate I, Degradation Product 14  (lysosome)
   Genes: HEXA or (HEXA and HEXB)
   Evidence: PMID 10336991, 11707436, 12706724, 8993162
   Note: Note that this reaction is specific to beta-N-acetylhexosaminidase A and cannot be catalyzed by beta-N-acetylhexosaminidase B (or presumably beta-N-acetylhexosaminidase S). This is also a lumped reaction, representing the cleavage of GalNAc4S or GalNAc6S and N-acetylgalactosamine 4-sulfatase or 6-sulfatase. NCD

32. Beta-Galactosidase, Lysosomal (GALASE8ly), EC 3.2.1.23
   H2O + Keratan Sulfate I, Degradation Product 20 -> D-Galactose + Keratan Sulfate I, Degradation Product 21  (lysosome)
   Genes: (CTSA and GLB1 and GALNS and NEU1) or (CTSA and GLB1)
   Evidence: PMID 11550799, 1755850, 1794986, 1953646, 2111707, 3143362, 39554, 7213753, 7575473, 8985184, 9020182, 9054950

33. Beta-Galactosidase, Lysosomal (GALASE9ly), EC 3.2.1.23
   H2O + Keratan Sulfate I, Degradation Product 23 -> D-Galactose + Keratan Sulfate I, Degradation Product 24  (lysosome)
   Genes: (CTSA and GLB1 and GALNS and NEU1) or (CTSA and GLB1)
   Evidence: PMID 11550799, 1755850, 1794986, 1953646, 2111707, 3143362, 39554, 7213753, 7575473, 8985184, 9020182, 9054950

34. Beta-N-Acetylhexosaminidase, Lysosomal (NACHEX16ly), EC 3.2.1.52
   H2O + Keratan Sulfate I, Degradation Product 25 -> N-Acetyl-D-Glucosamine + Keratan Sulfate I, Degradation Product 26  (lysosome)
   Genes: (HEXA and HEXB) or HEXA or HEXB
   Evidence: PMID 10336991, 11707436, 12706724, 8993162

35. Beta-Galactosidase, Lysosomal (GALASE10ly), EC 3.2.1.23
   H2O + Keratan Sulfate I, Degradation Product 26 -> D-Galactose + Keratan Sulfate I, Degradation Product 27  (lysosome)
   Genes: (CTSA and GLB1 and GALNS and NEU1) or (CTSA and GLB1)
   Evidence: PMID 11550799, 1755850, 1794986, 1953646, 2111707, 3143362, 39554, 7213753, 7575473, 8985184, 9020182, 9054950

36. Beta-N-Acetylhexosaminidase, Lysosomal (NACHEX20ly), EC 3.2.1.52
   H2O + Keratan Sulfate I, Degradation Product 37 -> N-Acetyl-D-Glucosamine + Keratan Sulfate I, Degradation Product 38  (lysosome)
   Genes: (HEXA and HEXB) or HEXA or HEXB
   Evidence: PMID 10336991, 11707436, 12706724, 8993162

37. Beta-N-Acetylhexosaminidase, Lysosomal (NACHEX21ly), EC 3.2.1.52
   H2O + Keratan Sulfate I, Degradation Product 39 -> N-Acetyl-D-Glucosamine + Keratan Sulfate I, Degradation Product 40  (lysosome)
   Genes: HEXA or HEXB or (HEXA and HEXB)
   Evidence: PMID 10336991, 11707436, 12706724, 8993162

38. Beta-Galactosidase, Lysosomal (GALASE15ly), EC 3.2.1.23
   H2O + Keratan Sulfate I, Degradation Product 40 -> D-Galactose + Keratan Sulfate I, Degradation Product 41  (lysosome)
   Genes: (CTSA and GLB1 and GALNS and NEU1) or (CTSA and GLB1)
   Evidence: PMID 11550799, 1755850, 1794986, 1953646, 2111707, 3143362, 39554, 7213753, 7575473, 8985184, 9020182, 9054950

39. N-Acetylglucosaminidase, Lysosomal (NAGLCAly)
   H2O + Core 6 -> N-Acetyl-D-Glucosamine + Tn Antigen  (lysosome)
   Note: EC 3.2.1.- This reaction is my best guess at how the GlcNAc-beta-1,6-GalNAc linkage is cleaved. NCD

40. N-Acetylgalactosaminidase, Alpha- (NAGA2ly), EC 3.2.1.49
   H+ + Uridine Diphosphate + Tn Antigen -> Protein-Linked Serine Or Threonine Residue (O-Glycosylation Site) + Uridine-5'-Diphosphate-N-Acetyl-D-Galactosamine  (lysosome)
   Genes: NAGA
   Evidence: PMID 2174888, 2551294
   Note: Alpha-galactosidase B NJ

41. Sialidase, Lysosomal (SIAASE3ly), EC 3.2.1.18
   H2O + Keratan Sulfate Ii (Core 2-Linked) -> N-Acetylneuraminate + Keratan Sulfate Ii (Core 2-Linked), Degradation Product 1  (lysosome)
   Genes: CTSA and GLB1 and GALNS and NEU1
   Evidence: PMID 11550799, 1755850, 1794986, 1953646, 2111707, 3143362, 39554, 7213753, 7575473, 8985184, 9020182, 9054950